Fructose and mannose metabolism in Gardnerella pickettii JCP7719
Subsystem of 1261061.4 (emmamglass/Gardnerella_Pangenome), a genome-scale metabolic model of Gardnerella pickettii JCP7719. It holds 7 reactions and 7 genes.
The model file names no subsystems; reactions are grouped by the subsystem or pathway that their identifiers have in BiGG, VMH, KEGG or MetaCyc, so a group may be only a fragment of its pathway.
The model names genes by KEGG entries, such as actz:CWT12_07370. These are probably homologs, not this organism's own genes.

1. D-Mannose 6-phosphate 1,6-phosphomutase (rxn32754_c), EC 5.4.2.8
   D-Mannose1-phosphate <-> D-mannose-6-phosphate  (cytosol)
   Genes: actz:CWT12_07370

2. L-fucose:NAD+ 1-oxidoreductase (rxn14044_c), EC 1.1.1.122
   L-Fucose + NAD <-> L-Fucono-1,5-lactone + NADH + H+  (cytosol)
   Genes: gvg:HMPREF0421_20694

3. ATP:D-fructose 6-phosphotransferase (rxn32658_c), EC 2.7.1.1, 2.7.1.4
   D-Fructose + ATP <-> ADP + H+ + 6-O-phosphonato-beta-D-fructofuranose  (cytosol)
   Genes: gvh:HMPREF9231_0350

4. L-Fuculose-1-Phosphate Lactaldehyde-Lyase (rxn31851_c), EC 4.1.2.17
   L-Fuculose1-phosphate <-> L-Lactaldehyde + Glycerone-phosphate  (cytosol)
   Genes: rpne:NCTC8284_00979

5. D-Fructose 1-phosphate D-glyceraldehyde-3-phosphate-lyase (rxn38459_c), EC 4.1.2.13
   D-fructose-1-phosphate <-> D-Glyceraldehyde + Glycerone-phosphate  (cytosol)
   Genes: gvg:HMPREF0421_20056

6. Mannose-1-Phosphate Guanylyltransferase (rxn33633_c), EC 2.7.7.13
   GTP + D-Mannose1-phosphate -> PPi + GDP-mannose  (cytosol)
   Genes: ful:C4N20_04100

7. L-Fuconate hydro-lyase (rxn02617_c), EC 4.2.1.68
   L-Fuconate -> 2-Dehydro-3-deoxy-L-fuconate + H2O  (cytosol)
   Genes: gvg:HMPREF0421_20695

Genes: actz:CWT12_07370, gvg:HMPREF0421_20694, gvh:HMPREF9231_0350, rpne:NCTC8284_00979, ful:C4N20_04100, gvg:HMPREF0421_20056, gvg:HMPREF0421_20695